One subsystem of iCHO_K1_used (KontoravdiLab/Bilevel-strain-design), a genome-scale metabolic model of an organism or community that the file does not name: 39 reactions and 25 genes.

1. esterification of cholesterol to cholesterol ester within enterocytes
   cholesterol + R total Coenzyme A → Coenzyme A + cholesterol ester  (cytosol)
   Genes: (100689317) or (100752385)

2. hydroxymethylglutaryl-CoA lyase, EC 4.1.3.4
   (3S)-3-hydroxy-3-methylglutaryl-CoA(5-) → Acetyl-CoA + acetoacetate  (peroxisome)
   Genes: 100755385

3. acetyl-CoA C-acetyltransferase, mitochondrial, EC 2.3.1.9
   2 Acetyl-CoA → Coenzyme A + Acetoacetyl-CoA  (peroxisome)
   Genes: 100770936

4. (S)-3-Hydroxy-3-methylglutaryl-CoA acetoacetyl-CoA-lyase (CoA-acetylating) Synthesis and degradation of ketone bodies / Valine, leucine and isoleucine degradation / Butanoate metabolism EC:2.3.3.10
   proton + Coenzyme A + (3S)-3-hydroxy-3-methylglutaryl-CoA(5-) ⇌ H2O + Acetyl-CoA + Acetoacetyl-CoA  (peroxisome)

5. sterol O-acyltransferase (acyl-Coenzyme A: cholesterol acyltransferase) 1
   cholesterol + R group 1 Coenzyme A → Coenzyme A + cholesterol ester  (cytosol)
   Genes: (100689317) or (100752385)

6. sterol O-acyltransferase (acyl-Coenzyme A: cholesterol acyltransferase) 1
   cholesterol + R group 2 Coenzyme A → Coenzyme A + cholesterol ester  (cytosol)
   Genes: (100689317) or (100752385)

7. Hydroxymethylglutaryl CoA synthase (ir)
   H2O + Acetyl-CoA + Acetoacetyl-CoA → proton + Coenzyme A + (3S)-3-hydroxy-3-methylglutaryl-CoA(5-)  (cytosol)
   Genes: 100762235

8. Hydroxymethylglutaryl CoA reductase (ir), EC 1.1.1.34
   2 proton + 2 NADPH(-4) + (3S)-3-hydroxy-3-methylglutaryl-CoA(5-) → Coenzyme A + 2 NADP(-3) + (R)-mevalonate; 3,5-Dihydroxy-3-methylvaleric acid  (peroxisome)
   Genes: 100756363

9. mevalonate kinase (atp), EC 2.7.1.36
   ATP(4-) + (R)-mevalonate; 3,5-Dihydroxy-3-methylvaleric acid → proton + ADP(3-) + (R)-5-phosphonatomevalonate(3-)  (peroxisome)
   Genes: 100751653

10. phosphomevalonate kinase, EC 2.7.4.2
   ATP(4-) + (R)-5-phosphonatomevalonate(3-) → (R)-5-diphosphonatomevalonate(4-) + ADP(3-)  (peroxisome)
   Genes: 100759992

11. diphosphomevalonate decarboxylase, EC 4.1.1.33
   ATP(4-) + (R)-5-diphosphonatomevalonate(4-) → CO2 + hydrogenphosphate + Isopentenyl diphosphate + ADP(3-)  (peroxisome)
   Genes: 100766541

12. dimethylallyltranstransferase, EC 2.5.1.1
   Isopentenyl diphosphate + Dimethylallyl diphosphate → Diphosphate(3-) + Geranyl diphosphate  (peroxisome)
   Genes: 100754883

13. geranyltranstransferase, EC 2.5.1.10
   Isopentenyl diphosphate + Geranyl diphosphate → Diphosphate(3-) + Farnesyl diphosphate  (peroxisome)
   Genes: 100754883

14. isopentenyl-diphosphate D-isomerase, EC 5.3.3.2
   Isopentenyl diphosphate ⇌ Dimethylallyl diphosphate  (peroxisome)
   Genes: (100752366) or (100752668)

15. C-3 sterol dehydrogenase (4-methylzymosterol), EC 5.3.3.1
   NAD(1-) + 4-Methylzymosterol intermediate 1 → proton + NADH(2-) + 4-Methylzymosterol intermediate 2; 3-Keto-4-methylzymosterol + CO2  (endoplasmic reticulum)
   Genes: 100764429

16. C-3 sterol dehydrogenase (4-methylzymosterol)
   NADP(-3) + 4-Methylzymosterol intermediate 1 ⇌ proton + NADPH(-4) + 4-Methylzymosterol intermediate 2; 3-Keto-4-methylzymosterol + CO2  (endoplasmic reticulum)
   Genes: 100764429

17. C-4 methyl sterol oxidase
   O2 + NADP(-3) + 4-Methylzymosterol intermediate 2; 3-Keto-4-methylzymosterol → proton + NADPH(-4) + CO2 + zymosterol intermediate 2  (endoplasmic reticulum)
   Genes: 100764429

18. C-3 sterol keto reductase (zymosterol)
   proton + NADPH(-4) + zymosterol intermediate 2 → NADP(-3) + Zymosterol; 5alpha-Cholesta-8,24-dien-3beta-ol  (endoplasmic reticulum)
   Genes: 100767580

19. C-14 sterol reductase
   proton + NADPH(-4) + 4,4-dimethyl-5alpha-cholesta-8,14,24-trien-3beta-ol ⇌ NADP(-3) + 14-demethyllanosterol  (endoplasmic reticulum)
   Genes: 100766362

20. C-4 sterol methyl oxidase (4,4-dimethylzymosterol)
   3 proton + 3 NADPH(-4) + 3 O2 + 14-demethyllanosterol → 4 H2O + 3 NADP(-3) + 4-Methylzymosterol intermediate 1  (endoplasmic reticulum)
   Genes: 100754784

21. lanosterol D24-reductase Biosynthesis of steroids EC:1.3.1.72
   NADP(-3) + 5alpha-cholest-7-en-3beta-ol ⇌ proton + NADPH(-4) + 5alpha-cholesta-7,24-dien-3beta-ol  (endoplasmic reticulum)

22. 24-dehydrocholesterol reductase [Precursor]
   Flavin adenine dinucleotide reduced + 5alpha-cholesta-7,24-dien-3beta-ol → Flavin adenine dinucleotide oxidized + 5alpha-cholest-7-en-3beta-ol  (endoplasmic reticulum)
   Genes: 100769920

23. 3-beta-hydroxysteroid-delta(8),delta(7)-isomerase, EC 5.3.3.5
   5alpha-cholest-8-en-3beta-ol ⇌ 5alpha-cholest-7-en-3beta-ol  (endoplasmic reticulum)
   Genes: 100765639

24. Lathosterol oxidase, EC 1.14.21.6
   proton + NADPH(-4) + O2 + 5alpha-cholest-7-en-3beta-ol → 2 H2O + NADP(-3) + cholesta-5,7-dien-3beta-ol  (endoplasmic reticulum)
   Genes: 100752960

25. 7-dehydrocholesterol reductase, EC 1.3.1.21
   proton + NADPH(-4) + cholesta-5,7-dien-3beta-ol → NADP(-3) + cholesterol  (endoplasmic reticulum)
   Genes: 100771700

26. delta24-sterol reductase Biosynthesis of steroids EC:1.3.1.72
   proton + NADPH(-4) + Zymosterol; 5alpha-Cholesta-8,24-dien-3beta-ol ⇌ NADP(-3) + 5alpha-cholest-8-en-3beta-ol  (endoplasmic reticulum)

27. Lathosterol oxidase
   proton + NADPH(-4) + O2 + 5alpha-cholesta-7,24-dien-3beta-ol → 2 H2O + NADP(-3) + 7-dehydrodesmosterol; cholesta-5,7,24-trien-3beta-ol  (endoplasmic reticulum)
   Genes: 100752960

28. 7-dehydrocholesterol reductase, EC 1.3.1.21
   proton + NADPH(-4) + 7-dehydrodesmosterol; cholesta-5,7,24-trien-3beta-ol → NADP(-3) + Desmosterol; 3beta-cholesta-5,24-dien-3-ol  (endoplasmic reticulum)
   Genes: 100771700

29. 24-dehydrocholesterol reductase [Precursor]
   Flavin adenine dinucleotide reduced + Desmosterol; 3beta-cholesta-5,24-dien-3-ol → Flavin adenine dinucleotide oxidized + cholesterol  (endoplasmic reticulum)
   Genes: 100769920

30. Squalene epoxidase, endoplasmic reticular (NADP), EC 1.14.13.132, 1.14.14.17, 1.14.99.7
   proton + NADPH(-4) + O2 + squalene → H2O + NADP(-3) + (S)-2,3-epoxysqualene  (endoplasmic reticulum)
   Genes: 100764834

31. lanosterol synthase, EC 5.4.99.7
   (S)-2,3-epoxysqualene → lanosterol  (endoplasmic reticulum)
   Genes: 100753498

32. cytochrome P450 lanosterol 14-alpha-demethylase
   2 proton + 3 NADPH(-4) + 3 O2 + lanosterol → 4 H2O + 3 NADP(-3) + Formate + 4,4-dimethyl-5alpha-cholesta-8,14,24-trien-3beta-ol  (endoplasmic reticulum)
   Genes: 100762189

33. Squalene synthase, EC 2.5.1.21
   proton + NADPH(-4) + 2 Farnesyl diphosphate → NADP(-3) + 2 Diphosphate(3-) + squalene  (endoplasmic reticulum)
   Genes: 100689192

34. 24-dehydrocholesterol reductase [Precursor]
   Flavin adenine dinucleotide reduced + Zymosterol; 5alpha-Cholesta-8,24-dien-3beta-ol → Flavin adenine dinucleotide oxidized + 5alpha-cholest-8-en-3beta-ol  (endoplasmic reticulum)
   Genes: 100769920

35. 3-beta-hydroxysteroid-delta(8),delta(7)-isomerase, EC 5.3.3.5
   Zymosterol; 5alpha-Cholesta-8,24-dien-3beta-ol → 5alpha-cholesta-7,24-dien-3beta-ol  (endoplasmic reticulum)
   Genes: 100765639

36. C-4 methyl sterol oxidase
   O2 + NAD(1-) + 4-Methylzymosterol intermediate 2; 3-Keto-4-methylzymosterol → proton + NADH(2-) + CO2 + zymosterol intermediate 2  (endoplasmic reticulum)
   Genes: (100754784) or (100764429)

37. hydroxymethylglutaryl-CoA lyase, EC 4.1.3.4
   (3S)-3-hydroxy-3-methylglutaryl-CoA(5-) → Acetyl-CoA + acetoacetate  (mitochondrion)
   Genes: 100755385

38. Acetoacetate:CoA ligase (AMP-forming) Butanoate metabolism EC:6.2.1.16
   Coenzyme A + ATP(4-) + acetoacetate → Diphosphate(3-) + AMP(2-) + Acetoacetyl-CoA  (mitochondrion)

39. Hydroxymethylglutaryl CoA synthase (ir)
   H2O + Acetyl-CoA + Acetoacetyl-CoA → proton + Coenzyme A + (3S)-3-hydroxy-3-methylglutaryl-CoA(5-)  (mitochondrion)
   Genes: 100774684

Subsystem: CHOLESTEROL METABOLISM